AGORA 1.03 Lactobacillus reuteri F275, JCM 1112: Squalene and cholesterol synthesis
Organism: Lactobacillus reuteri F275, JCM 1112
5 reactions and 5 genes.

1. Hydroxymethylglutaryl CoA synthase, EC 2.3.3.10
   CoA + H+ + Hydroxymethylglutaryl-CoA <=> Acetoacetyl-CoA + Acetyl-CoA + H2O  (cytosol)
   Genes: 557433.3.peg.692

2. Mevalonate Kinase (ATP) Cytosol
   ATP + (R)-mevalonate => (R)-5-phosphonatomevalonate(3-) + ADP + H+  (cytosol)
   Genes: 557433.3.peg.931

3. Phosphomevalonate Kinase, Cytosol
   (R)-5-phosphonatomevalonate(3-) + ATP => (R)-5-Diphosphomevalonate + ADP  (cytosol)
   Genes: 557433.3.peg.929

4. Diphosphomevalonate Decarboxylase, Cytosol
   (R)-5-Diphosphomevalonate + ATP => ADP + CO2 + Isopentenyl diphosphate + phosphate  (cytosol)
   Genes: 557433.3.peg.930

5. Isopentenyl-Diphosphate D-Isomerase, EC 5.3.3.2
   Isopentenyl diphosphate <=> Dimethylallyl diphosphate  (cytosol)
   Genes: 557433.3.peg.928

Genes: 557433.3.peg.930, 557433.3.peg.692, 557433.3.peg.928, 557433.3.peg.931, 557433.3.peg.929